Generated by homology with MetaCyc database (JunGeng/Microbiota-D3): 1,3-propanediol biosynthesis (engineered)
Organism: Pseudoflavonifractor capillosus ATCC 29799
3 reactions and 5 genes.

- ATP + D-Glucose → ADP + D-glucose-6-phosphate + H+ in the system. glucokinase;alpha-D-glucopyranose 6-kinase;ATP:D-glucose 6-phosphotransferase;hexokinase (EC 2.7.1.1, 2.7.1.2), encoded by WP_006571473.1 or WP_006572050.1 or WP_006574737.1. Rhea 17825; KEGG R01786, R00299.
- D-glucose-6-phosphate ⇌ beta-D-fructofuranose 6-phosphate in the system. phosphohexose isomerase;phosphoglucose isomerase;glucose-6-phosphate isomerase;Glucose-6-phosphate isomerase;glucose 6-phosphate isomerase (EC 5.3.1.9), encoded by WP_040648040.1. Rhea 11819; KEGG R00771.
- ATP + beta-D-fructofuranose 6-phosphate → ADP + beta-D-fructose 1,6-bisphosphate + H+ in the system. 6-phosphofructokinase;6-phosphofructose kinase (EC 2.7.1.11), encoded by WP_006572531.1. Rhea 16110; KEGG R00756.

Genes: WP_006571473.1, WP_006572050.1, WP_006574737.1, WP_006572531.1, WP_040648040.1